Lysine degradation in an organism or community that the file does not name
Subsystem of sve_target_model_sco (kaist-sbml/gem), a genome-scale metabolic model of an organism or community that the file does not name. It holds 4 reactions and 4 genes.

1. 5-Aminopentanamide amidohydrolase (R02273)
   5-ammoniopentanamide + H2O <-> 5-aminopentanoate + Ammonium  (cytoplasm)
   Genes: SVEN_RS05110

2. 4-Trimethylammoniobutanal:NAD+ 1-oxidoreductase; (R03283)
   NAD+ + H2O + 4-trimethylammoniobutanal <-> 4-(trimethylammonio)butanoate + NADH + 2 H+  (cytoplasm)
   Genes: SVEN_RS17835

3. L-lysine carboxy-lyase (cadaverine-forming) (R00462)
   L-Lysine + H+ <-> 1,5-Diaminopentane + CO2  (cytoplasm)
   Genes: SVEN_RS25600

4. L-Lysine 2,3-aminomutase (R00461)
   L-Lysine <-> (3S)-3,6-diammoniohexanoate  (cytoplasm)
   Genes: SVEN_RS20100

Genes: SVEN_RS05110, SVEN_RS17835, SVEN_RS25600, SVEN_RS20100